Path2Models BMID000000140500: Pyrimidine metabolism
Organism: Bacillus cereus var. anthracis (strain CI)
76 reactions and 103 genes.
The model assigns no subsystems; reactions are grouped by the KEGG pathway of their KEGG reaction, so a group may be only a fragment of its pathway. Arrows are two-way because the pipeline did not curate directions.

- UDP + ADP <-> ATP + UMP(2-) in the intracellular. ATP:UMP phosphotransferase (EC 2.7.4.14, 2.7.4.22, 2.7.4.25, 2.7.4.4), encoded by BACI_c17920 or BACI_c37760 or BACI_c15410 or MetaCyc_GHO7_1753_MONOMER or MetaCyc_GHO7_3707_MONOMER or MetaCyc_GHO7_1505_MONOMER. KEGG R00158.
- uracil + 5-phosphoribosyl diphosphate <-> diphosphate(3-) + UMP(2-) in the intracellular. UMP:diphosphate phospho-alpha-D-ribosyltransferase (EC 2.4.2.9), encoded by BACI_c38450 or BACI_c53090 or MetaCyc_GHO7_3774_MONOMER or MetaCyc_GHO7_5203_MONOMER. KEGG R00966.
- orotate + 5-phosphoribosyl diphosphate <-> diphosphate(3-) + orotidine 5'-phosphate(3-) in the intracellular. Orotidine-5'-phosphate:diphosphate phospho-alpha-D-ribosyl-transferase (EC 2.4.2.10), encoded by BACI_c38350 or MetaCyc_GHO7_3765_MONOMER. KEGG R01870.
- H(+) + orotidine 5'-phosphate(3-) <-> CO(2) + UMP(2-) in the intracellular. orotidine-5'-phosphate carboxy-lyase (UMP-forming) (EC 4.1.1.23), encoded by BACI_c38360 or MetaCyc_GHO7_3766_MONOMER. KEGG R00965.
- H(+) + ADP + UMP(2-) <-> uridine + ATP in the intracellular. ATP:uridine 5'-phosphotransferase (EC 2.7.1.48), encoded by BACI_c29630 or BACI_c30170 or BACI_c43660 or MetaCyc_GHO7_2684_MONOMER or MetaCyc_GHO7_2900_MONOMER or MetaCyc_GHO7_2954_MONOMER or MetaCyc_GHO7_4282_MONOMER. KEGG R00964.
- 2 H(+) + UDP + UMP(2-) <-> UTP (3-) + uridine in the intracellular. UTP:uridine 5'-phosphotransferase (EC 2.7.1.48), encoded by BACI_c29630 or BACI_c30170 or BACI_c43660. KEGG R00967.
- H(+) + uridine + GTP <-> H(+) + GDP(2-) + UMP(2-) in the intracellular. GTP:uridine 5'-phosphotransferase (EC 2.7.1.48), encoded by BACI_c29630 or BACI_c30170 or BACI_c43660 or MetaCyc_GHO7_2684_MONOMER or MetaCyc_GHO7_2900_MONOMER or MetaCyc_GHO7_2954_MONOMER or MetaCyc_GHO7_4282_MONOMER. KEGG R00968.
- H(+) + cytidine + GTP <-> H(+) + GDP(2-) + CMP in the intracellular. GTP:cytidine 5'-phosphotransferase (EC 2.7.1.-, 2.7.1.48), encoded by BACI_c29630 or BACI_c30170 or BACI_c43660. KEGG R00517.
- 2 H(+) + UMP(2-) + IDP <-> uridine + ITP(3-) in the intracellular. ITP:uridine 5'-phosphotransferase (EC 2.7.1.48), encoded by BACI_c29630 or BACI_c30170 or BACI_c43660. KEGG R00970.
- 2 H(+) + CMP + IDP <-> cytidine + ITP(3-) in the intracellular. ITP:cytidine 5'-phosphotransferase (EC 2.7.1.48), encoded by BACI_c29630 or BACI_c30170 or BACI_c43660. KEGG R00962.
- H(+) + CMP + ADP <-> ATP + cytidine in the intracellular. ATP:cytidine 5'-phosphotransferase (EC 2.7.1.-, 2.7.1.48, 2.7.1.76), encoded by BACI_c29630 or BACI_c30170 or BACI_c43660. KEGG R00513.
- 2 H(+) + UDP + CMP <-> UTP (3-) + cytidine in the intracellular. UTP:cytidine 5'-phosphotransferase (EC 2.7.1.48), encoded by BACI_c29630 or BACI_c30170 or BACI_c43660. KEGG R00516.
- H(+) + CMP + dADP <-> dATP + cytidine in the intracellular. dATP:cytidine 5'-phosphotransferase (EC 2.7.1.48), encoded by BACI_c29630 or BACI_c30170 or BACI_c43660. KEGG R01548.
- 2 H(+) + CMP + dGDP <-> cytidine + dGTP(3-) in the intracellular. dGTP:cytidine 5'-phosphotransferase (EC 2.7.1.48), encoded by BACI_c29630 or BACI_c30170 or BACI_c43660. KEGG R02091.
- 2 H(+) + dTDP + CMP <-> cytidine + dTTP(3-) in the intracellular. dTTP:cytidine 5'-phosphotransferase (EC 2.7.1.48), encoded by BACI_c29630 or BACI_c30170 or BACI_c43660. KEGG R02096.
- 2 H(+) + CMP + dCDP <-> cytidine + dCTP(3-) in the intracellular. dCTP:cytidine 5'-phosphotransferase (EC 2.7.1.48), encoded by BACI_c29630 or BACI_c30170 or BACI_c43660. KEGG R02371.
- 2 H(+) + CMP + dUDP <-> cytidine + dUTP(3-) in the intracellular. dUTP:cytidine 5'-phosphotransferase (EC 2.7.1.48), encoded by BACI_c29630 or BACI_c30170 or BACI_c43660. KEGG R02372.
- H2O + CMP <-> cytidine + phosphate in the intracellular. Cytidine-5'-monophosphate phosphohydrolase (EC 3.1.3.1, 3.1.3.2, 3.1.3.5), encoded by BACI_c31040 or BACI_c40690. KEGG R00511.
- H(+) + H2O + cytidine <-> NH4(+) + uridine in the intracellular. Cytidine aminohydrolase (EC 3.5.4.5), encoded by BACI_c18830 or BACI_c35840 or BACI_c42700 or MetaCyc_GHO7_23_MONOMER or MetaCyc_GHO7_1839_MONOMER or MetaCyc_GHO7_4186_MONOMER. KEGG R01878.
- 2 H(+) + CTP(3-) + ADP + phosphate <-> UTP (3-) + NH4(+) + ATP in the intracellular. UTP:ammonia ligase (ADP-forming) (EC 6.3.4.2), encoded by BACI_c53330. KEGG R00571.
- H(+) + H2O + dCMP(2-) <-> NH4(+) + dUMP in the intracellular. dCMP aminohydrolase (EC 3.5.4.12, 3.5.4.14), encoded by BACI_c42950 or MetaCyc_GHO7_23_MONOMER. KEGG R01663.
- dUDP + ADP <-> dUMP + ATP in the intracellular. ATP:dUMP phosphotransferase (EC 2.7.4.14, 2.7.4.22, 2.7.4.25, 2.7.4.4, 2.7.4.9, 2.7.4.-), encoded by BACI_c00370. KEGG R02098.
- H(+) + dUMP + ADP <-> ATP + 2'-deoxyuridine in the intracellular. ATP:deoxyuridine 5'-phosphotransferase (EC 2.7.1.21, 2.7.1.76), encoded by BACI_c53250 or MetaCyc_GHO7_5219_MONOMER. KEGG R02099.
- H(+) + H2O + 2'-deoxycytidine <-> NH4(+) + 2'-deoxyuridine in the intracellular. Deoxycytidine aminohydrolase (EC 3.5.4.14, 3.5.4.5), encoded by BACI_c18830 or BACI_c35840 or BACI_c42700. KEGG R02485.
- 2'-deoxyuridine + phosphate <-> uracil + 2-deoxy-alpha-D-ribose 1-phosphate(2-) in the intracellular. deoxyuridine:orthophosphate 2-deoxy-D-ribosyltransferase (EC 2.4.2.1, 2.4.2.2, 2.4.2.23, 2.4.2.4), encoded by BACI_c15060 or BACI_c40560 or MetaCyc_GHO7_1837_MONOMER or MetaCyc_GHO7_1838_MONOMER or MetaCyc_GHO7_3975_MONOMER. KEGG R02484.
- thymidine + phosphate <-> thymine + 2-deoxy-alpha-D-ribose 1-phosphate(2-) in the intracellular. thymidine:phosphate deoxy-alpha-D-ribosyltransferase (EC 2.4.2.2, 2.4.2.4), encoded by MetaCyc_GHO7_1837_MONOMER or MetaCyc_GHO7_1838_MONOMER or MetaCyc_GHO7_3975_MONOMER. KEGG R01570.
- H2O + pseudouridine 5'-phosphate(2-) <-> uracil + D-ribose 5-phosphate in the intracellular. uracil hydro-lyase (adding D-ribose 5-phosphate;pseudouridine-5'-phosphate-forming) (EC 3.2.-.-, 4.2.1.70), encoded by MetaCyc_GHO7_166_MONOMER or MetaCyc_GHO7_434_MONOMER or MetaCyc_GHO7_1215_MONOMER or MetaCyc_GHO7_1299_MONOMER or MetaCyc_GHO7_1481_MONOMER or MetaCyc_GHO7_2280_MONOMER or MetaCyc_GHO7_3692_MONOMER or MetaCyc_GHO7_3775_MONOMER or MetaCyc_GHO7_4453_MONOMER. KEGG R01055.
- uridine + phosphate <-> uracil + alpha-D-ribose 1-phosphate(2-) in the intracellular. Uridine:phosphate alpha-D-ribosyltransferase (EC 2.4.2.2, 2.4.2.3), encoded by MetaCyc_GHO7_1837_MONOMER or MetaCyc_GHO7_1838_MONOMER or MetaCyc_GHO7_3975_MONOMER. KEGG R01876.
- cytidine + phosphate <-> alpha-D-ribose 1-phosphate(2-) + cytosine in the intracellular. Cytidine:orthophosphate alpha-D-ribosyltransferase (EC 2.4.2.2), encoded by BACI_c18820 or BACI_c40550. KEGG R02296.
- H2O + cytidine <-> beta-D-ribose + cytosine in the intracellular. Cytidine ribohydrolase (EC 3.2.2.1, 3.2.2.3, 3.2.2.8), encoded by BACI_c18820 or BACI_c40550. KEGG R02137.
- H(+) + H2O + cytosine <-> NH4(+) + uracil in the intracellular. Cytosine aminohydrolase (EC 3.5.4.1), no gene assigned. KEGG R00974.
- H(+) + H2O + dCTP(3-) <-> NH4(+) + dUTP(3-) in the intracellular. dCTP aminohydrolase (EC 3.5.4.13, 3.5.4.14), no gene assigned. KEGG R02325.
- 2 H(+) + dUDP + UMP(2-) <-> uridine + dUTP(3-) in the intracellular. dUTP:uridine 5'-phosphotransferase (EC 2.7.1.48), encoded by BACI_c29630 or BACI_c30170 or BACI_c43660. KEGG R02332.
- thioredoxin disulfide + H2O + dUTP(3-) <-> UTP (3-) + thioredoxin in the intracellular. 2'-Deoxyuridine 5'-triphosphate:oxydized-thioredoxin 2'-oxidoreductase (EC 1.17.4.2), encoded by BACI_c35480. KEGG R02023.
- thioredoxin + UDP <-> thioredoxin disulfide + H2O + dUDP in the intracellular. 2'-Deoxyuridine 5'-diphosphate:oxidized-thioredoxin 2'-oxidoreductase (EC 1.17.4.1), encoded by BACI_c13880 or BACI_c13920 or MetaCyc_GHO7_1359_MONOMER or MetaCyc_GHO7_1362_MONOMER or MetaCyc_GHO7_1363_MONOMER. KEGG R02018.
- H(+) + ATP + dUDP <-> dUTP(3-) + ADP in the intracellular. ATP:dUDP phosphotransferase (EC 2.7.4.6), encoded by BACI_c15580. KEGG R02331.
- H2O + dUTP(3-) <-> H(+) + diphosphate(3-) + dUMP in the intracellular. dUTP nucleotidohydrolase (EC 3.6.1.19, 3.6.1.23), encoded by BACI_c44740. KEGG R02100.
- (6R)-5,10-methylenetetrahydrofolate + dUMP <-> dTMP + dihydrofolate(2-) in the intracellular. 5,10-Methylenetetrahydrofolate:dUMP C-methyltransferase (EC 2.1.1.45), encoded by BACI_c21930 or MetaCyc_GHO7_2143_MONOMER. KEGG R02101.
- dTDP + ADP <-> dTMP + ATP in the intracellular. ATP:dTMP phosphotransferase (EC 2.7.4.12, 2.7.4.9), encoded by BACI_c00370 or MetaCyc_GHO7_36_MONOMER. KEGG R02094.
- H2O + dTMP <-> thymidine + phosphate in the intracellular. Thymidylate 5'-phosphohydrolase (EC 3.1.3.35, 3.1.3.5), encoded by BACI_c31040 or BACI_c40690. KEGG R01569.
- H(+) + dTMP + ADP <-> ATP + thymidine in the intracellular. ATP:thymidine 5'-phosphotransferase (EC 2.7.1.21), encoded by BACI_c53250 or MetaCyc_GHO7_5219_MONOMER. KEGG R01567.
- diphosphate(3-) + A 3'-phosphopolynucleotide <-> UTP (3-) + A 3'-phosphopolynucleotide in the intracellular. UTP:RNA uridylyltransferase (EC 2.7.7.48, 2.7.7.52, 2.7.7.6), encoded by BACI_c01290 or BACI_c01300 or BACI_c01640 or BACI_c38230 or BACI_c53340. KEGG R00443.
- UDP + A 3'-phosphopolynucleotide <-> A 3'-phosphopolynucleotide + phosphate in the intracellular. polyribonucleotide:phosphate uridylyltransferase (EC 2.7.7.8), encoded by BACI_c37580. KEGG R00438.
- A 3'-phosphopolynucleotide + CTP(3-) <-> diphosphate(3-) + A 3'-phosphopolynucleotide in the intracellular. CTP:RNA cytidylyltransferase (DNA-directed) (EC 2.7.7.48, 2.7.7.6), encoded by BACI_c01290 or BACI_c01300 or BACI_c01640 or BACI_c38230 or BACI_c53340. KEGG R00442.
- CDP + A 3'-phosphopolynucleotide <-> A 3'-phosphopolynucleotide + phosphate in the intracellular. polyribonucleotide:phosphate cytidylyltransferase (EC 2.7.7.8), encoded by BACI_c37580. KEGG R00440.
- diphosphate(3-) + DNA <-> dCTP(3-) + DNA in the intracellular. Deoxycytidine triphosphate:DNA deoxynucleotidyltransferase (DNA-directed) (EC 2.7.7.7), encoded by BACI_c00020 or BACI_c00260 or BACI_c00380 or BACI_c26570 or BACI_c35570 or BACI_c37690 or BACI_c42920 or BACI_c45800 or BACI_c45960. KEGG R00377.
- 2 H(+) + dCDP + UMP(2-) <-> uridine + dCTP(3-) in the intracellular. dCTP:uridine 5'-phosphotransferase (EC 2.7.1.48), encoded by BACI_c29630 or BACI_c30170 or BACI_c43660. KEGG R02327.
- thioredoxin + CTP(3-) <-> thioredoxin disulfide + H2O + dCTP(3-) in the intracellular. 2'-Deoxyuridine 5'-triphosphate:oxydized-thioredoxin 2'-oxidoreductase (EC 1.17.4.2), encoded by BACI_c35480. KEGG R02022.
- H(+) + ATP + dCDP <-> dCTP(3-) + ADP in the intracellular. ATP:dCDP phosphotransferase (EC 2.7.4.6), encoded by BACI_c15580 or MetaCyc_GHO7_1522_MONOMER. KEGG R02326.
- H(+) + thioredoxin disulfide + NADPH <-> thioredoxin + NADP(+) in the intracellular. NADPH:oxidized-thioredoxin oxidoreductase (EC 1.6.4.5, 1.8.1.9), encoded by BACI_c03990 or BACI_c15390 or BACI_c49340 or BACI_c51410 or MetaCyc_GHO7_387_MONOMER or MetaCyc_GHO7_1503_MONOMER or MetaCyc_GHO7_4836_MONOMER or MetaCyc_GHO7_5038_MONOMER. KEGG R02016.
- thioredoxin + CDP <-> thioredoxin disulfide + H2O + dCDP in the intracellular. 2'-Deoxycytidine diphosphate:oxidized-thioredoxin 2'-oxidoreductase (EC 1.17.4.1), encoded by BACI_c13880 or BACI_c13920. KEGG R02024.
- dCDP + ADP <-> dCMP(2-) + ATP in the intracellular. ATP:dCMP phosphotransferase (EC 2.7.4.14, 2.7.4.25, 2.7.4.-), encoded by BACI_c15410 or MetaCyc_GHO7_1505_MONOMER. KEGG R01665.
- H(+) + dCMP(2-) + ADP <-> ATP + 2'-deoxycytidine in the intracellular. ATP:deoxycitidine 5'-phosphotransferase (EC 2.7.1.145, 2.7.1.21, 2.7.1.74, 2.7.1.76), encoded by BACI_c00210. KEGG R01666.
- H2O + dCMP(2-) <-> 2'-deoxycytidine + phosphate in the intracellular. 2'-Deoxycytidine 5'-monophosphate phosphohydrolase (EC 3.1.3.-, 3.1.3.5), encoded by BACI_c31040 or BACI_c40690. KEGG R01664.
- H2O + dCDP <-> H(+) + dCMP(2-) + phosphate in the intracellular. dCDP nucleotidohydrolase (EC 3.6.1.12, 3.6.1.15, 3.6.1.19, 3.6.1.6, 3.6.1.9), encoded by BACI_c15410. KEGG R01667.
- H(+) + dADP + UMP(2-) <-> dATP + uridine in the intracellular. dATP:uridine 5'-phosphotransferase (EC 2.7.1.48), encoded by BACI_c29630 or BACI_c30170 or BACI_c43660. KEGG R01549.
- 2 H(+) + dGDP + UMP(2-) <-> uridine + dGTP(3-) in the intracellular. dGTP:uridine 5'-phosphotransferase (EC 2.7.1.48), encoded by BACI_c29630 or BACI_c30170 or BACI_c43660. KEGG R01880.
- 2 H(+) + dTDP + UMP(2-) <-> uridine + dTTP(3-) in the intracellular. dTTP:uridine 5'-phosphotransferase (EC 2.7.1.48), encoded by BACI_c29630 or BACI_c30170 or BACI_c43660. KEGG R02097.
- diphosphate(3-) + DNA <-> dTTP(3-) + DNA in the intracellular. deoxythymidine triphosphate:DNA deoxynucleotidyltransferase (DNA-directed) (EC 2.7.7.7), encoded by BACI_c00020 or BACI_c00260 or BACI_c00380 or BACI_c26570 or BACI_c35570 or BACI_c37690 or BACI_c42920 or BACI_c45800 or BACI_c45960. KEGG R00378.
- H(+) + dTDP + ATP <-> dTTP(3-) + ADP in the intracellular. ATP:dTDP phosphotransferase (EC 2.7.4.6), encoded by BACI_c15580 or MetaCyc_GHO7_1522_MONOMER. KEGG R02093.
- H2O + UMP(2-) <-> uridine + phosphate in the intracellular. Uridine 5'-monophosphate phosphohydrolase (EC 3.1.3.1, 3.1.3.2, 3.1.3.25, 3.1.3.31, 3.1.3.5, 3.1.4.16), encoded by BACI_c31040 or BACI_c40690. KEGG R00963.
- H(+) + diphosphate(3-) + UMP(2-) <-> UTP (3-) + H2O in the intracellular. Uridine triphosphate pyrophosphohydrolase (EC 3.1.3.31, 3.1.4.1, 3.6.1.19, 3.6.1.23, 3.6.1.8, 3.6.1.9), encoded by BACI_c44740. KEGG R00662.
- H(+) + UDP + ATP <-> UTP (3-) + ADP in the intracellular. ATP:UDP phosphotransferase (EC 2.7.4.6), encoded by BACI_c15580 or MetaCyc_GHO7_1522_MONOMER. KEGG R00156.
- 2 H(+) + CTP(3-) + ADP + L-glutamate + phosphate <-> UTP (3-) + H2O + ATP + L-glutamine zwitterion in the intracellular. UTP:L-glutamine amido-ligase (ADP-forming) (EC 6.3.4.2), encoded by BACI_c53330 or MetaCyc_GHO7_5227_MONOMER. KEGG R00573.
- H2O + 2 ATP + L-glutamine zwitterion + bicarbonate <-> 2 H(+) + carbamoyl phosphate(2-) + 2 ADP + L-glutamate + phosphate in the intracellular. hydrogen-carbonate:L-glutamine amido-ligase (ADP-forming, carbamate-phosphorylating) (EC 6.3.5.5), encoded by BACI_c38390 or BACI_c38400 or MetaCyc_GHO7_3769_MONOMER or MetaCyc_GHO7_3770_MONOMER. KEGG R00575.
- H(+) + N-carbamoyl-L-aspartate(2-) + phosphate <-> carbamoyl phosphate(2-) + L-aspartate(1-) in the intracellular. carbamoyl-phosphate:L-aspartate carbamoyltransferase (EC 2.1.3.2), encoded by BACI_c38420 or MetaCyc_GHO7_3772_MONOMER. KEGG R01397.
- orotate + succinate(2-) <-> (S)-dihydroorotate + fumarate(2-) in the intracellular. (S)-dihydroorotate:fumarate oxidoreductase (EC 1.3.98.1), encoded by BACI_c38370 or MetaCyc_GHO7_3767_MONOMER or MetaCyc_GHO7_3768_MONOMER. KEGG R01867.
- H2O + (S)-dihydroorotate <-> H(+) + N-carbamoyl-L-aspartate(2-) in the intracellular. (S)-dihydroorotate amidohydrolase (EC 3.5.2.3), encoded by BACI_c38410 or BACI_c48530 or MetaCyc_GHO7_3771_MONOMER. KEGG R01993.
- orotate + a quinol <-> a quinone + (S)-dihydroorotate in the intracellular. (S)-dihydroorotate:quinone oxidoreductase (EC 1.3.5.2), encoded by BACI_c38370. KEGG R01868.
- H(+) + NADH(2-) + orotate <-> (S)-dihydroorotate + NAD(+) in the intracellular. (S)-dihydroorotate:NAD+ oxidoreductase (EC 1.3.1.14, 1.3.3.2, 1.3.99.11), encoded by BACI_c38370. KEGG R01869.
- H2O + 2',3'-cyclic UMP <-> H(+) + 3'-UMP in the intracellular. 2',3'-Cyclic UMP 3'-nucleotidohydrolase (EC 3.1.4.16), encoded by BACI_c24890 or BACI_c36370 or BACI_c36400 or BACI_c40950. KEGG R03538.
- H2O + 2',3'-cyclic CMP <-> H(+) + 3'-CMP in the intracellular. 2',3'-Cyclic CMP 3'-nucleotidohydrolase (EC 3.1.4.16), encoded by BACI_c24890 or BACI_c36370 or BACI_c36400 or BACI_c40950. KEGG R03929.
- H(+) + pseudouridine 5'-phosphate(2-) + ADP <-> ATP + pseudouridine in the intracellular. ATP:pseudouridine 5'-phosphotransferase (EC 2.7.1.83), no gene assigned. KEGG R03315.
- H(+) + CDP + ATP <-> CTP(3-) + ADP in the intracellular. ATP:CDP phosphotransferase (EC 2.7.4.3, 2.7.4.6), encoded by BACI_c15580 or MetaCyc_GHO7_1522_MONOMER. KEGG R00570.
- H2O + CTP(3-) <-> H(+) + CDP + phosphate in the intracellular. CTP phosphohydrolase (EC 3.1.3.2, 3.1.3.8, 3.1.4.16, 3.1.4.37, 3.6.1.15, 3.6.1.28, 3.6.1.3, 3.6.1.5, 3.6.1.6, 3.6.1.9, 3.6.3.44, 3.6.4.1, 3.6.4.12, 3.6.4.13, 3.6.4.2, 3.6.4.8, 3.6.4.9), no gene assigned. KEGG R00569.
- CDP + ADP <-> ATP + CMP in the intracellular. ATP:CMP phosphotransferase (EC 2.7.4.14, 2.7.4.25, 2.7.4.3), encoded by BACI_c15410 or MetaCyc_GHO7_1505_MONOMER. KEGG R00512.

Genes: BACI_c13880, BACI_c13920, MetaCyc_GHO7_1359_MONOMER, MetaCyc_GHO7_1362_MONOMER, MetaCyc_GHO7_1363_MONOMER, BACI_c17920, BACI_c37760, BACI_c15410, MetaCyc_GHO7_1753_MONOMER, MetaCyc_GHO7_3707_MONOMER, MetaCyc_GHO7_1505_MONOMER, BACI_c38390, BACI_c38400, MetaCyc_GHO7_3769_MONOMER, MetaCyc_GHO7_3770_MONOMER, BACI_c38420, MetaCyc_GHO7_3772_MONOMER, BACI_c38410, BACI_c48530, MetaCyc_GHO7_3771_MONOMER, BACI_c38370, MetaCyc_GHO7_3767_MONOMER, MetaCyc_GHO7_3768_MONOMER, BACI_c38350, MetaCyc_GHO7_3765_MONOMER, BACI_c37580, BACI_c01290, BACI_c01300, BACI_c01640, BACI_c38230, BACI_c53340, BACI_c15580, MetaCyc_GHO7_1522_MONOMER, BACI_c53330, MetaCyc_GHO7_5227_MONOMER, BACI_c38450, BACI_c53090, MetaCyc_GHO7_3774_MONOMER, MetaCyc_GHO7_5203_MONOMER, BACI_c29630, BACI_c30170, BACI_c43660, MetaCyc_GHO7_2684_MONOMER, MetaCyc_GHO7_2900_MONOMER, MetaCyc_GHO7_2954_MONOMER, MetaCyc_GHO7_4282_MONOMER, BACI_c31040, BACI_c40690, BACI_c18830, BACI_c35840, BACI_c42700, MetaCyc_GHO7_23_MONOMER, MetaCyc_GHO7_1839_MONOMER, MetaCyc_GHO7_4186_MONOMER, BACI_c18820, BACI_c40550, BACI_c03990, BACI_c15390, BACI_c49340, BACI_c51410, MetaCyc_GHO7_387_MONOMER, MetaCyc_GHO7_1503_MONOMER, MetaCyc_GHO7_4836_MONOMER, MetaCyc_GHO7_5038_MONOMER, BACI_c35480, BACI_c00020, BACI_c00260, BACI_c00380, BACI_c26570, BACI_c35570, BACI_c37690, BACI_c42920, BACI_c45800, BACI_c45960, BACI_c00210, BACI_c42950, BACI_c00370, BACI_c53250, MetaCyc_GHO7_5219_MONOMER, BACI_c15060, BACI_c40560, MetaCyc_GHO7_1837_MONOMER, MetaCyc_GHO7_1838_MONOMER, MetaCyc_GHO7_3975_MONOMER, BACI_c21930, MetaCyc_GHO7_2143_MONOMER, MetaCyc_GHO7_36_MONOMER, BACI_c38360, MetaCyc_GHO7_3766_MONOMER, BACI_c24890, BACI_c36370, BACI_c36400, BACI_c40950, BACI_c44740, MetaCyc_GHO7_166_MONOMER, MetaCyc_GHO7_434_MONOMER, MetaCyc_GHO7_1215_MONOMER, MetaCyc_GHO7_1299_MONOMER, MetaCyc_GHO7_1481_MONOMER, MetaCyc_GHO7_2280_MONOMER, MetaCyc_GHO7_3692_MONOMER, MetaCyc_GHO7_3775_MONOMER, MetaCyc_GHO7_4453_MONOMER